Geobacillus thermoglucosidasius genome-scale model (biosustain/p-thermo): Microbial metabolism in diverse environments
Organism: an organism or community that the file does not name
129 reactions and 192 genes.

reaction | equation | compartment | EC | gene rule | PMID
R00131 | Carbamide + H2O <=> CO2 + 2 Ammonia | cytosol | 3.5.1.5 | Gthg01301 or Gthg01300 or Gthg01299 | -
R00267 | NADP+ + 1-Hydroxypropane-1,2,3-tricarboxylic acid <=> CO2 + Reduced nicotinamide adenine dinucleotide phosphate + Oxoglutaric acid + H+ | cytosol | 1.1.1.42 | Gthg02993 | -
R00114 | Reduced nicotinamide adenine dinucleotide phosphate + Oxoglutaric acid + H+ + L-Glutamine <=> NADP+ + 2 Glutamate | cytosol | 1.4.1.13 | Gthg04662 or Gthg01048 or Gthg01047 | -
R00253 | Ammonia + tRNA(Glu) + Glutamate <=> ADP + Orthophosphoric acid + L-Glutamine | cytosol | 6.3.1.2 | Gthg00901 | -
R00230 | Acetyl-CoA + Orthophosphoric acid <=> Acetyl phosphate + CoA-SH | cytosol | 2.3.1.8 | Gthg04063 | -
R00228 | Acetaldehyde + CoA-SH + Nadide <=> Reduced nicotinamide adenine dinucleotide + Acetyl-CoA + H+ | cytosol | 1.2.1.10 | Gthg04765 or Gthg04017 or Gthg01719 or Gthg00116 or Gthg02110 | -
R00238 | 2 Acetyl-CoA <=> Acetoacetyl coenzyme A + CoA-SH | cytosol | 2.3.1.9 | Gthg01252 or Gthg04086 | -
R00235 | Ethanoic acid + CoA-SH + tRNA(Glu) => Diphosphoric acid + Adenosine 5’-monophosphate + Acetyl-CoA | cytosol | 6.2.1.1 | Gthg03018 or Gthg01248 or Gthg03045 or Gthg03034 | -
R01049 | D-Ribose 5-phosphate + tRNA(Glu) <=> 5-Phosphoribosyl 1-pyrophosphate + Adenosine 5’-monophosphate | cytosol | 2.7.6.1 | Gthg03900 | -
R00351 | 2-Hydroxy-1,2,3-propanetricarboxylic acid + CoA-SH <=> H2O + Acetyl-CoA + keto-Oxaloacetate | cytosol | 2.3.3.1, 2.3.3.3, 2.3.3.16 | Gthg02994 | -
R00472 | CoA-SH + Malic acid <=> Glyoxalate + Acetyl-CoA + H2O | cytosol | 2.3.3.9 | Gthg02051 | -
R00586 | L-2-Amino-3-hydroxypropionic acid + Acetyl-CoA <=> O3-Acetyl-L-serine + CoA-SH | cytosol | 2.3.1.30 | Gthg03833 | -
R00405 | tRNA(Glu) + CoA-SH + Butanedionic acid <=> ADP + Orthophosphoric acid + Succinyl coenzyme A | cytosol | 6.2.1.5 | Gthg00729 or Gthg00730 | -
R00833 | Succinyl coenzyme A <=> L-Methylmalonyl-CoA | cytosol | 5.4.99.2 | Gthg04092 or Gthg02564 or Gthg02565 | -
R02765 | D-Methylmalonyl-CoA <=> L-Methylmalonyl-CoA | cytosol | 5.1.99.1 | Gthg02553 | -
R02570 | [Dihydrolipoyllysine-residue succinyltransferase] S-succinyldihydrolipoyllysine + CoA-SH <=> Succinyl coenzyme A + Enzyme N6-(dihydrolipoyl)lysine | cytosol | 2.3.1.61 | Gthg00522 | -
R02569 | S-Acetyldihydrolipoamide-E + CoA-SH <=> Acetyl-CoA + Enzyme N6-(dihydrolipoyl)lysine | cytosol | 2.3.1.12 | Gthg01226 or Gthg02224 or Gthg00563 or Gthg03665 | -
R07618 | Nadide + Enzyme N6-(dihydrolipoyl)lysine <=> Lipoamide-E + Reduced nicotinamide adenine dinucleotide + H+ | cytosol | 1.8.1.4 | Gthg02223 or Gthg00564 or Gthg02579 | -
R03270 | 2-Hydroxyethyl-ThPP + Lipoamide-E <=> S-Acetyldihydrolipoamide-E + Thiamin pyrophosphate | cytosol | 1.2.4.1 | Gthg00562 or Gthg03664 or Gthg03663 or Gthg02225 or Gthg02226 or Gthg00561 | -
R00014 | Thiamin pyrophosphate + Pyruvic acid <=> CO2 + 2-Hydroxyethyl-ThPP | cytosol | 1.2.4.1, 2.2.1.6, 4.1.1.1 | Gthg00562 or Gthg04521 or Gthg03664 or Gthg02903 or Gthg02225 or Gthg03663 or Gthg02226 or Gthg02904 or Gthg00561 | -
R00621 | Thiamin pyrophosphate + Oxoglutaric acid <=> 3-Carboxy-1-hydroxypropyl-ThPP + CO2 | cytosol | 1.2.4.2 | Gthg00521 | -
R03316 | Lipoamide-E + 3-Carboxy-1-hydroxypropyl-ThPP <=> [Dihydrolipoyllysine-residue succinyltransferase] S-succinyldihydrolipoyllysine + Thiamin pyrophosphate | cytosol | 1.2.4.2 | Gthg00521 | -
R00214 | CO2 + Reduced nicotinamide adenine dinucleotide + Pyruvic acid + H+ <=> Malic acid + Nadide | cytosol | 1.1.1.38, 1.1.1.39 | Gthg02050 or Gthg01095 | -
R00342 | Malic acid + Nadide <=> Reduced nicotinamide adenine dinucleotide + keto-Oxaloacetate + H+ | cytosol | 1.1.1.37, 1.1.1.299 | Gthg02992 | -
R00341 | keto-Oxaloacetate + tRNA(Glu) => CO2 + ADP + Phosphoenolpyruvic acid | cytosol | 4.1.1.49 | Gthg03098 | -
R00200 | ADP + Phosphoenolpyruvic acid => tRNA(Glu) + Pyruvic acid | cytosol | 2.7.1.40 | Gthg02998 | -
R00344 | Pyruvic acid + tRNA(Glu) + HCO3- <=> ADP + Orthophosphoric acid + keto-Oxaloacetate | cytosol | 6.4.1.1 | Gthg00592 | -
R00355 | Oxoglutaric acid + 2-Aminosuccinic acid <=> Glutamate + keto-Oxaloacetate | cytosol | 2.6.1.1 | Gthg02360 | -
R04173 | 3-Phosphonooxypyruvic acid + Glutamate <=> O-Phospho-L-serine + Oxoglutaric acid | cytosol | 2.6.1.52 | Gthg00181 | -
R00268 | Oxalosuccinic acid <=> CO2 + Oxoglutaric acid | cytosol | 1.1.1.42 | Gthg02993 | -
R01197 | 2 Oxidized ferredoxin + Oxoglutaric acid + CoA-SH <=> Succinyl coenzyme A + CO2 + 2 H+ + 2 Reduced ferredoxin | cytosol | 1.2.7.3 | Gthg00000 | -
R00790 | Ammonia + 2 H2O + 6 Oxidized ferredoxin <=> 6 Reduced ferredoxin + Nitrite + 6 H+ | cytosol | 1.7.7.1 | Gthg04566 | -
R00783 | Ferrocytochrome c + Nitrite + H+ <=> H2O + NO + Cytochrome c3+ | cytosol | 1.7.2.1 | Gthg00293 | -
R10343 | Succinyl coenzyme A + Ethanoic acid <=> Acetyl-CoA + Butanedionic acid | cytosol | 2.8.3.18 | Gthg00000 | -
R00742 | HCO3- + tRNA(Glu) + Acetyl-CoA <=> ADP + Orthophosphoric acid + Malonyl-CoA | cytosol | 6.4.1.2 | Gthg02611 or Gthg03000 or Gthg03001 | -
R00740 | NADP+ + CoA-SH + 3-Oxopropanoate <=> Reduced nicotinamide adenine dinucleotide phosphate + Malonyl-CoA + H+ | cytosol | 1.2.1.75 | Gthg01271 or Gthg01006 | -
R00465 | Reduced nicotinamide adenine dinucleotide phosphate + Glyoxalate + H+ <=> Glycolate + NADP+ | cytosol | 1.1.1.79 | Gthg03271 | -
R00475 | Oxygen + Glycolate <=> Glyoxalate + Oxydol | cytosol | 1.1.3.15 | Gthg04709 or Gthg04708 or Gthg02052 or Gthg03662 or Gthg02054 or Gthg01208 or Gthg02053 or Gthg04546 or Gthg04547 or Gthg01209 | -
R00479 | 1-Hydroxypropane-1,2,3-tricarboxylic acid <=> Glyoxalate + Butanedionic acid | cytosol | 4.1.3.1 | Gthg00215 | -
R02164 | quinone + Butanedionic acid <=> Fumarate + hydroquinone | cytosol | 1.3.5.1, 1.3.5.4 | Gthg02918 or Gthg02917 or Gthg02916 | -
R01082 | Fumarate + H2O <=> Malic acid | cytosol | 4.2.1.2 | Gthg04583 | -
R00361 | Malic acid + quinone <=> keto-Oxaloacetate + hydroquinone | cytosol | 1.1.5.4 | Gthg00000 | -
R00713 | 4-Oxobutanoate + Nadide + H2O <=> Reduced nicotinamide adenine dinucleotide + Butanedionic acid + H+ | cytosol | 1.2.1.16, 1.2.1.24 | Gthg01379 or Gthg01317 or Gthg04200 | -
R00714 | H2O + NADP+ + 4-Oxobutanoate <=> Reduced nicotinamide adenine dinucleotide phosphate + Butanedionic acid + H+ | cytosol | 1.2.1.16, 1.2.1.79 | Gthg01379 or Gthg01317 or Gthg04200 | -
R01063 | NADP+ + Glyceraldehyde 3-phosphate + Orthophosphoric acid <=> D-Glycerate 1,3-diphosphate + Reduced nicotinamide adenine dinucleotide phosphate + H+ | cytosol | 1.2.1.13, 1.2.1.59 | Gthg02985 | -
R01061 | Nadide + Glyceraldehyde 3-phosphate + Orthophosphoric acid <=> D-Glycerate 1,3-diphosphate + Reduced nicotinamide adenine dinucleotide + H+ | cytosol | 1.2.1.12, 1.2.1.59 | Gthg02985 or Gthg03410 | -
R01512 | D-Glycerate 1,3-diphosphate + ADP <=> tRNA(Glu) + 3-Phosphoglycerate | cytosol | 2.7.2.3 | Gthg03409 | -
R01513 | 3-Phosphoglycerate + Nadide <=> 3-Phosphonooxypyruvic acid + Reduced nicotinamide adenine dinucleotide + H+ | cytosol | 1.1.1.95 | Gthg02454 or Gthg02086 or Gthg04698 or Gthg04537 | -
R00519 | Nadide + Formic acid <=> CO2 + Reduced nicotinamide adenine dinucleotide + H+ | cytosol | 1.2.1.2 | Gthg04647 | -
R00703 | Reduced nicotinamide adenine dinucleotide + Pyruvic acid + H+ <=> Nadide + (S)-Lactate | cytosol | 1.1.1.27 | Gthg04669 or Gthg04668 | -
R00710 | H2O + Nadide + Acetaldehyde <=> Reduced nicotinamide adenine dinucleotide + Ethanoic acid + H+ | cytosol | 1.2.1.3, 1.2.1.5 | Gthg02238 or Gthg00424 or Gthg03623 or Gthg02250 or Gthg03217 or Gthg04522 or Gthg02106 | -
R00315 | Ethanoic acid + tRNA(Glu) <=> Acetyl phosphate + ADP | cytosol | 2.7.2.1, 2.7.2.15 | Gthg03024 | -
R00897 | O3-Acetyl-L-serine + Hydrogen sulfide <=> Ethanoic acid + L-Cysteine | cytosol | 2.5.1.47, 2.5.1.65 | Gthg03634 or Gthg02772 or Gthg04416 or Gthg03876 or Gthg02061 | -
R00717 | Nadide + Glycolate <=> Reduced nicotinamide adenine dinucleotide + Glyoxalate + H+ | cytosol | 1.1.1.26, 1.1.1.29 | Gthg03271 | -
R00717 | Glycolate [cytosol] + Nadide [extraorganism] <=> Glyoxalate [cytosol] + Reduced nicotinamide adenine dinucleotide [extraorganism] + H+ [extraorganism] | several | 1.1.1.26, 1.1.1.29 | Gthg03271 | -
R00754 | Reduced nicotinamide adenine dinucleotide + Acetaldehyde + H+ <=> Ethanol + Nadide | cytosol | 1.1.1.1, 1.1.1.71 | Gthg04110 or Gthg01729 or Gthg04017 or Gthg00262 or Gthg01016 or Gthg04441 or Gthg00484 or Gthg02251 or Gthg04107 | -
R01388 | Nadide + Glycerate <=> Hydroxypyruvic acid + Reduced nicotinamide adenine dinucleotide + H+ | cytosol | 1.1.1.26, 1.1.1.29, 1.1.1.81 | Gthg03271 | -
R01773 | Reduced nicotinamide adenine dinucleotide + Aspartate beta-semialdehyde + H+ <=> Nadide + 2-Amino-4-hydroxybutyric acid | cytosol | 1.1.1.3 | Gthg03270 | -
R01771 | 2-Amino-4-hydroxybutyric acid + tRNA(Glu) <=> O-Phospho-L-homoserine + ADP | cytosol | 2.7.1.39 | Gthg03268 | -
R01466 | O-Phospho-L-homoserine + H2O <=> 2-Amino-3-hydroxybutyric acid + Orthophosphoric acid | cytosol | 4.2.3.1 | Gthg03701 or Gthg03269 | -
R00582 | H2O + O-Phospho-L-serine <=> Orthophosphoric acid + L-2-Amino-3-hydroxypropionic acid | cytosol | 3.1.3.3 | Gthg01780 | -
R00945 | L-2-Amino-3-hydroxypropionic acid + H2O <=> 5,10-Methylene-THF + Gly | cytosol | 2.1.2.1 | Gthg04120 | -
R01220 | 5,10-Methylene-THF + NADP+ <=> Reduced nicotinamide adenine dinucleotide phosphate + 5,10-Methenyltetrahydrofolate | cytosol | 1.5.1.5 | Gthg02605 | -
R01655 | 5,10-Methenyltetrahydrofolate + H2O <=> 10-Formyltetrahydrofolate + H+ | cytosol | 3.5.4.9 | Gthg02605 | -
R00943 | tRNA(Glu) + Formic acid + Tetrahydrofolate <=> 10-Formyltetrahydrofolate + ADP + Orthophosphoric acid | cytosol | 6.3.4.3 | Gthg01475 | -
R00762 | H2O + D-Fructose 1,6-bisphosphate <=> Orthophosphoric acid + Neuberg ester | cytosol | 3.1.3.11 | Gthg04101 | -
R00756 | tRNA(Glu) + Neuberg ester <=> D-Fructose 1,6-bisphosphate + ADP | cytosol | 2.7.1.11 | Gthg02999 | -
R01068 | D-Fructose 1,6-bisphosphate <=> Glyceraldehyde 3-phosphate + 3-Hydroxy-2-oxopropyl phosphate | cytosol | 4.1.2.13 | Gthg04098 | -
R01015 | 3-Hydroxy-2-oxopropyl phosphate <=> Glyceraldehyde 3-phosphate | cytosol | 5.3.1.1 | Gthg03408 | -
R01067 | Neuberg ester + Glyceraldehyde 3-phosphate <=> D-Xylulose 5-phosphate + D-Erythrose 4-phosphate | cytosol | 2.2.1.1 | Gthg00906 | -
R01529 | D-Ribulose 5-phosphate <=> D-Xylulose 5-phosphate | cytosol | 5.1.3.1 | Gthg00701 | -
R01641 | Sedoheptulose 7-phosphate + Glyceraldehyde 3-phosphate <=> D-Ribose 5-phosphate + D-Xylulose 5-phosphate | cytosol | 2.2.1.1 | Gthg00906 | -
R01056 | D-Ribose 5-phosphate <=> D-Ribulose 5-phosphate | cytosol | 5.3.1.6 | Gthg04118 | -
R01528 | 6-Phospho-D-gluconate + NADP+ <=> D-Ribulose 5-phosphate + CO2 + Reduced nicotinamide adenine dinucleotide phosphate + H+ | cytosol | 1.1.1.44, 1.1.1.351 | Gthg00254 or Gthg02547 | -
R05338 | D-Ribulose 5-phosphate + Formalin <=> D-arabino-3-Hexulose 6-phosphate | cytosol | 4.1.2.43 | Gthg00261 | -
R05339 | D-arabino-3-Hexulose 6-phosphate <=> Neuberg ester | cytosol | 5.3.1.27 | Gthg00260 | -
R09780 | D-arabino-3-Hexulose 6-phosphate <=> beta-D-Fructose 1,6-bisphosphate | cytosol | 5.3.1.27 | Gthg00260 | -
R01070 | beta-D-Fructose 1,6-bisphosphate <=> Glyceraldehyde 3-phosphate + 3-Hydroxy-2-oxopropyl phosphate | cytosol | 4.1.2.13 | Gthg04098 | -
R01827 | Glyceraldehyde 3-phosphate + Sedoheptulose 7-phosphate <=> beta-D-Fructose 6-phosphate + D-Erythrose 4-phosphate | cytosol | 2.2.1.2 | Gthg04099 | -
R01830 | Glyceraldehyde 3-phosphate + beta-D-Fructose 6-phosphate <=> D-Xylulose 5-phosphate + D-Erythrose 4-phosphate | cytosol | 2.2.1.1 | Gthg00906 | -
R05850 | L-Ribulose 5-phosphate <=> D-Xylulose 5-phosphate | cytosol | 5.1.3.4 | Gthg01449 | -
R01829 | D-altro-Heptulose 1,7-biphosphate <=> 3-Hydroxy-2-oxopropyl phosphate + D-Erythrose 4-phosphate | cytosol | 4.1.2.13 | Gthg00000 | -
R01016 | 3-Hydroxy-2-oxopropyl phosphate <=> 2-Ketopropionaldehyde + Orthophosphoric acid | cytosol | 4.2.3.3 | Gthg02371 | -
R01845 | H2O + D-altro-Heptulose 1,7-biphosphate <=> Sedoheptulose 7-phosphate + Orthophosphoric acid | cytosol | 3.1.3.11, 3.1.3.37 | Gthg04101 | -
R02291 | L-4-Aspartyl phosphate + Reduced nicotinamide adenine dinucleotide phosphate + H+ <=> NADP+ + Aspartate beta-semialdehyde + Orthophosphoric acid | cytosol | 1.2.1.11 | Gthg00801 | -
R01775 | Reduced nicotinamide adenine dinucleotide phosphate + Aspartate beta-semialdehyde + H+ <=> 2-Amino-4-hydroxybutyric acid + NADP+ | cytosol | 1.1.1.3 | Gthg03270 | -
R10147 | Aspartate beta-semialdehyde + Pyruvic acid <=> (2S,4S)-4-Hydroxy-2,3,4,5-tetrahydrodipicolinate + H2O | cytosol | 4.3.3.7 | Gthg03351 or Gthg00803 | -
R04198 | delta1-Piperidine-2,6-dicarboxylate + Nadide <=> (2S,4S)-4-Hydroxy-2,3,4,5-tetrahydrodipicolinate + Reduced nicotinamide adenine dinucleotide + H+ | cytosol | 1.17.1.8 | Gthg02372 | -
R01975 | (S)-3-Hydroxybutyryl-CoA + Nadide <=> Acetoacetyl coenzyme A + Reduced nicotinamide adenine dinucleotide + H+ | cytosol | 1.1.1.35 | Gthg03320 or Gthg02235 | -
R01976 | (S)-3-Hydroxybutyryl-CoA + NADP+ <=> Acetoacetyl coenzyme A + Reduced nicotinamide adenine dinucleotide phosphate + H+ | cytosol | 1.1.1.157 | Gthg04087 or Gthg02237 or Gthg00895 or Gthg01250 | -
R01224 | 5-Methyltetrahydrofolate + NADP+ <=> 5,10-Methylene-THF + Reduced nicotinamide adenine dinucleotide phosphate + H+ | cytosol | 1.5.1.20 | Gthg00270 | -
R07168 | 5-Methyltetrahydrofolate + Nadide <=> 5,10-Methylene-THF + Reduced nicotinamide adenine dinucleotide + H+ | cytosol | 1.5.1.20 | Gthg00270 | -
R01899 | NADP+ + 1-Hydroxypropane-1,2,3-tricarboxylic acid <=> Oxalosuccinic acid + Reduced nicotinamide adenine dinucleotide phosphate + H+ | cytosol | 1.1.1.42 | Gthg02993 | -
R02736 | NADP+ + beta-D-Glucose 6-phosphate <=> Reduced nicotinamide adenine dinucleotide phosphate + 6-Phospho-D-glucono-1,5-lactone + H+ | cytosol | 1.1.1.49, 1.1.1.363 | Gthg00255 or Gthg02546 | -
R00858 | Sulfurous acid + 3 Reduced nicotinamide adenine dinucleotide phosphate + 3 H+ <=> Hydrogen sulfide + 3 NADP+ + 3 H2O | cytosol | 1.8.1.2 | Gthg00000 | -
R03562 | H+ + Reduced nicotinamide adenine dinucleotide phosphate + Oxygen + Toluene <=> 3-Cresol + NADP+ + H2O | cytosol | 1.14.13.- | Gthg02120 | -
R03566 | H+ + Reduced nicotinamide adenine dinucleotide phosphate + 3-Cresol + Oxygen <=> 3-Methylcatechol + NADP+ + H2O | cytosol | 1.14.13.7 | Gthg02120 | -
R04199 | (2S,4S)-4-Hydroxy-2,3,4,5-tetrahydrodipicolinate + Reduced nicotinamide adenine dinucleotide phosphate + H+ <=> NADP+ + delta1-Piperidine-2,6-dicarboxylate | cytosol | 1.17.1.8 | Gthg02372 | -
R04780 | H2O + beta-D-Fructose 1,6-bisphosphate <=> beta-D-Fructose 6-phosphate + Orthophosphoric acid | cytosol | 3.1.3.11 | Gthg04101 | -
R02740 | alpha-D-Glucose 6-phosphate <=> beta-D-Fructose 6-phosphate | cytosol | 5.3.1.9 | Gthg00253 or Gthg03228 | -
R03321 | beta-D-Glucose 6-phosphate <=> beta-D-Fructose 6-phosphate | cytosol | 5.3.1.9 | Gthg00253 or Gthg03228 | -
R04779 | tRNA(Glu) + beta-D-Fructose 6-phosphate <=> beta-D-Fructose 1,6-bisphosphate + ADP | cytosol | 2.7.1.11 | Gthg02999 | -
R02568 | D-Fructose 1-phosphate <=> 3-Hydroxy-2-oxopropyl phosphate + D-Glyceraldehyde | cytosol | 4.1.2.13 | Gthg04098 | -
R01518 | 3-Phosphoglycerate <=> D-Glycerate 2-phosphate | cytosol | 5.4.2.11, 5.4.2.12 | Gthg03407 | -
R00658 | D-Glycerate 2-phosphate <=> H2O + Phosphoenolpyruvic acid | cytosol | 4.2.1.11 | Gthg03406 | -
R02320 | Pyruvic acid <=> Phosphoenolpyruvic acid | cytosol | 2.7.1.40 | Gthg02998 | -
R00480 | tRNA(Glu) + 2-Aminosuccinic acid <=> L-4-Aspartyl phosphate + ADP | cytosol | 2.7.2.4 | Gthg03619 or Gthg02920 or Gthg00802 | -
R01600 | beta-D-Glucose + tRNA(Glu) => beta-D-Glucose 6-phosphate + ADP | cytosol | 2.7.1.1, 2.7.1.2 | Gthg02637 or Gthg02667 | -
R02739 | beta-D-Glucose 6-phosphate <=> alpha-D-Glucose 6-phosphate | cytosol | 5.1.3.15, 5.3.1.9 | Gthg00253 or Gthg03228 | 14275652
R00959 | alpha-D-Glucose 6-phosphate <=> alpha-D-Glucose 1-phosphate | cytosol | 5.4.2.2, 5.4.2.5 | Gthg00084 or Gthg01565 | -
R01737 | tRNA(Glu) + D-Gluconic acid <=> 6-Phospho-D-gluconate + ADP | cytosol | 2.7.1.12 | Gthg01291 | -
R01786 | tRNA(Glu) + alpha-D-Glucose => alpha-D-Glucose 6-phosphate + ADP | cytosol | 2.7.1.1, 2.7.1.2 | Gthg02667 or Gthg02637 | -
R01859 | HCO3- + tRNA(Glu) + Propionyl coenzyme A => D-Methylmalonyl-CoA + ADP + Orthophosphoric acid | cytosol | 6.4.1.3 | Gthg01951 or Gthg01947 | -
R08572 | Glycerate + tRNA(Glu) => D-Glycerate 2-phosphate + ADP | cytosol | 2.7.1.165 | Gthg02000 or Gthg04005 or Gthg03440 or Gthg04186 | - Closed in the default model.
R00750 | 4-Hydroxy-2-oxopentanoate <=> Pyruvic acid + Acetaldehyde | cytosol | 4.1.3.39 | Gthg04766 or Gthg01718 or Gthg02109 | -
R00816 | Oxygen + Catechol <=> 2-Hydroxymuconate semialdehyde | cytosol | 1.13.11.2 | Gthg04757 or Gthg02116 or Gthg01720 | -
R02604 | 2-Hydroxymuconate semialdehyde + H2O <=> Formic acid + 2-Oxopent-4-enoate | cytosol | 3.7.1.9 | Gthg02112 | -
R02601 | H2O + 2-Oxopent-4-enoate <=> 4-Hydroxy-2-oxopentanoate | cytosol | 4.2.1.80 | Gthg04764 | -
R02602 | (Z)-5-Oxohex-2-enedioate <=> 2-Oxopent-4-enoate + CO2 | cytosol | 4.1.1.77 | Gthg02108 or Gthg04767 | -
R02762 | 2-Hydroxymuconate semialdehyde <=> 2-Hydroxymuconate | cytosol | 1.2.1.85 | Gthg03674 | -
R03966 | 2-Hydroxymuconate <=> (Z)-5-Oxohex-2-enedioate | cytosol | 5.3.2.6 | Gthg00467 or Gthg04758 or Gthg04072 or Gthg02107 | -
R01602 | alpha-D-Glucose <=> beta-D-Glucose | cytosol | 5.1.3.3 | Gthg01369 | -
R01900 | 1-Hydroxypropane-1,2,3-tricarboxylic acid <=> H2O + cis-Aconitate | cytosol | 4.2.1.3 | Gthg00926 | -
R01325 | H2O + cis-Aconitate <=> 2-Hydroxy-1,2,3-propanetricarboxylic acid | cytosol | 4.2.1.3 | Gthg00926 | -
R02735 | LL-2,6-Diaminoheptanedioate <=> meso-Diaminoheptanedioate | cytosol | 5.1.1.7 | Gthg03259 | -
R00451 | meso-Diaminoheptanedioate <=> CO2 + 2,6-Diaminohexanoic acid | cytosol | 4.1.1.20 | Gthg02507 or Gthg02508 | -
R01931 | Thiosulfate + Hydrogen cyanide <=> Sulfurous acid + Thiocyanate | cytosol | 2.8.1.1 | Gthg00000 | -
R03232 | Levulose <=> D-Fructose 1-phosphate | cytosol | 2.7.1.69 | Gthg01276 | -
R03026 | (S)-3-Hydroxybutyryl-CoA [cytosol] <=> trans-But-2-enoyl-CoA [cytosol] + H2O [extraorganism] | several | 4.2.1.17 | Gthg02239 or Gthg01064 or Gthg02240 or Gthg03320 | -